Valine, Leucine, and Isoleucine Metabolism in Escherichia coli str. K-12 substr. MG1655
Subsystem of iAF1260 (SysBioChalmers/nomenclature-toolbox), a genome-scale metabolic model of Escherichia coli str. K-12 substr. MG1655. It holds 15 reactions and 16 genes.

1. Acetolactate synthase, EC 2.2.1.6
   H+ + 2 Pyruvate => (S)-2-Acetolactate + CO2  (cytosol)
   Genes: (ilvN [b3670] and ilvB [b3671]) or (ilvI [b0077] and ilvH [b0078])

2. Ketol-acid reductoisomerase (2,3-dihydroxy-3-methylbutanoate), EC 1.1.1.383, 1.1.1.86
   (R)-2,3-Dihydroxy-3-methylbutanoate + NADP+ <=> (S)-2-Acetolactate + H+ + NADPH  (cytosol)
   Genes: ilvC [b3774]

3. Dihydroxy-acid dehydratase (2,3-dihydroxy-3-methylbutanoate), EC 4.2.1.9
   (R)-2,3-Dihydroxy-3-methylbutanoate => 3-Methyl-2-oxobutanoate + H2O  (cytosol)
   Genes: ilvD [b3771]

4. 2-isopropylmalate synthase, EC 2.3.3.13
   3-Methyl-2-oxobutanoate + Acetyl-CoA + H2O => 3-Carboxy-3-hydroxy-4-methylpentanoate + CoA + H+  (cytosol)
   Genes: leuA [b0074]

5. 2-isopropylmalate hydratase, EC 4.2.1.33
   2-Isopropylmaleate + H2O <=> 3-Carboxy-3-hydroxy-4-methylpentanoate  (cytosol)
   Genes: leuC [b0072] and leuD [b0071]

6. Valine transaminase, EC 2.6.1.42, 2.6.1.6
   2-Oxoglutarate + L-Valine <=> 3-Methyl-2-oxobutanoate + L-Glutamate  (cytosol)
   Genes: ilvE [b3770]

7. Isoleucine transaminase, EC 2.6.1.42
   2-Oxoglutarate + L-Isoleucine <=> (S)-3-Methyl-2-oxopentanoate + L-Glutamate  (cytosol)
   Genes: ilvE [b3770]

8. Leucine transaminase (irreversible), EC 2.6.1.42, 2.6.1.6, 2.6.1.67
   4-Methyl-2-oxopentanoate + L-Glutamate => 2-Oxoglutarate + L-Leucine  (cytosol)
   Genes: ilvE [b3770] or tyrB [b4054]

9. 3-isopropylmalate dehydrogenase, EC 1.1.1.85
   3-Carboxy-2-hydroxy-4-methylpentanoate + NAD+ => 3-Carboxy-4-methyl-2-oxopentanoate + H+ + NADH  (cytosol)
   Genes: leuB [b0073]

10. 2-Oxo-4-methyl-3-carboxypentanoate decarboxylation, EC 1.1.1.85
   3-Carboxy-4-methyl-2-oxopentanoate + H+ => 4-Methyl-2-oxopentanoate + CO2  (cytosol)
   Genes: leuB [b0073]

11. 3-isopropylmalate dehydratase, EC 4.2.1.33
   3-Carboxy-2-hydroxy-4-methylpentanoate <=> 2-Isopropylmaleate + H2O  (cytosol)
   Genes: leuC [b0072] and leuD [b0071]

12. L-threonine deaminase, EC 4.3.1.19
   L-Threonine => 2-Oxobutanoate + Ammonium  (cytosol)
   Genes: sdaB [b2797] or ilvA [b3772] or sdaA [b1814] or tdcB [b3117]

13. 2-aceto-2-hydroxybutanoate synthase, EC 2.2.1.6
   2-Oxobutanoate + H+ + Pyruvate => (S)-2-Aceto-2-hydroxybutanoate + CO2  (cytosol)
   Genes: (ilvN [b3670] and ilvB [b3671]) or (ilvI [b0077] and ilvH [b0078])

14. Ketol-acid reductoisomerase (2-Acetolactate), EC 1.1.1.86
   (S)-2-Aceto-2-hydroxybutanoate + H+ + NADPH <=> (R)-2,3-Dihydroxy-3-methylpentanoate + NADP+  (cytosol)
   Genes: ilvC [b3774]

15. Dihydroxy-acid dehydratase (2,3-dihydroxy-3-methylpentanoate), EC 4.2.1.9
   (R)-2,3-Dihydroxy-3-methylpentanoate => (S)-3-Methyl-2-oxopentanoate + H2O  (cytosol)
   Genes: ilvD [b3771]

Genes: ilvN, ilvB, ilvI, ilvH, ilvD, ilvE, leuB, leuC, leuD, leuA, ilvC, tyrB, sdaB, ilvA, sdaA, tdcB